Cardiolipin Biosynthesis CL(11:0/17:0/17:0/25:0) (SMP0184897)

Organism: Homo sapiens
Category: Metabolite Pathway / Metabolic

Summary
Cardiolipin (CL) is an important component of the inner mitochondrial membrane where it constitutes about 20% of the total lipid composition. It is essential for the optimal function of numerous enzymes that are involved in mitochondrial energy metabolism (Wikipedia). Cardiolipin biosynthesis occurs mainly in the mitochondria, but there also exists an alternative synthesis route for CDP-diacylglycerol that takes place in the endoplasmic reticulum. This second route may supplement this pathway. All membrane-localized enzymes are coloured dark green in the image. First, dihydroxyacetone phosphate (or glycerone phosphate) from glycolysis is used by the cytosolic enzyme glycerol-3-phosphate dehydrogenase [NAD(+)] to synthesize sn-glycerol 3-phosphate. Second, the mitochondrial outer membrane enzyme glycerol-3-phosphate acyltransferase esterifies an acyl-group to the sn-1 position of sn-glycerol 3-phosphate to form 1-acyl-sn-glycerol 3-phosphate (lysophosphatidic acid or LPA). Third, the enzyme 1-acyl-sn-glycerol-3-phosphate acyltransferase converts LPA into phosphatidic acid (PA or 1,2-diacyl-sn-glycerol 3-phosphate) by esterifying an acyl-group to the sn-2 position of the glycerol backbone. PA is then transferred to the inner mitochondrial membrane to continue cardiolipin synthesis. Fourth, magnesium-dependent phosphatidate cytidylyltransferase catalyzes the conversion of PA into CDP-diacylglycerol. Fifth, CDP-diacylglycerol--glycerol-3-phosphate 3-phosphatidyltransferase synthesizes phosphatidylglycerophosphate (PGP). Sixth, phosphatidylglycerophosphatase and protein-tyrosine phosphatase dephosphorylates PGP to form phosphatidylglycerol (PG). Last, cardiolipin synthase catalyzes the synthesis of cardiolipin by transferring a phosphatidyl group from a second CDP-diacylglycerol to PG. It requires a divalent metal cation cofactor.

References
PMID 16678169, PMID 21173190, PMID 22409430, PMID 18238778, PMID 16460752, PMID 24549054, PMID 7772607, PMID 14702039, PMID 17974005